One subsystem of Recon3D_copy (cdanielmachado/fluxbound), a genome-scale metabolic model of Homo sapiens: 9 reactions and 100 genes (part 54 of 92).
The model file names no subsystems; reactions are grouped by the subsystem or pathway that their identifiers have in BiGG, VMH, KEGG or MetaCyc, so a group may be only a fragment of its pathway.

(continued) and DMAC2L and NSF and ATP5F1A and ATP5F1B and ATP5F1C and ATP5F1D and ATP5F1E and ATP5PB and ATP5MC3 and ATP5ME and ATP5PF and ATP5PO and ATP5MF) or (ATP5PD and ATP5MG and ATP5MGL and DMAC2L and NSF and ATP5F1A and ATP5F1B and ATP5F1C and ATP5F1D and ATP5F1E and ATP5PB and ATP5MC3 and ATP5ME and ATP5PF and ATP5PO and ATP5MF) or (ATP5PD and ATP5MG and ATP5MGL and DMAC2L and NSF and ATP5F1A and ATP5F1B and ATP5F1C and ATP5F1D and ATP5F1E and ATP5PB and ATP5MC3 and ATP5ME and ATP5PF and ATP5PO and ATP5MF) or (ATP5PD and ATP5MG and ATP5MGL and DMAC2L and NSF and ATP5F1A and ATP5F1B and ATP5F1C and ATP5F1D and ATP5F1E and ATP5PB and ATP5MC3 and ATP5ME and ATP5PF and ATP5PO and ATP5MF) or (ATP5PD and ATP5MG and ATP5MGL and DMAC2L and NSF and ATP5F1A and ATP5F1B and ATP5F1C and ATP5F1D and ATP5F1E and ATP5PB and ATP5MC3 and ATP5ME and ATP5PF and ATP5PO and ATP5MF) or (ATP5PD and ATP5MG and ATP5MGL and DMAC2L and NSF and ATP5F1A and ATP5F1B and ATP5F1C and ATP5F1D and ATP5F1E and ATP5PB and ATP5MC3 and ATP5ME and ATP5PF and ATP5PO and ATP5MF) or (ATP5PD and ATP5MG and ATP5MGL and DMAC2L and NSF and ATP5F1A and ATP5F1B and ATP5F1C and ATP5F1D and ATP5F1E and ATP5PB and ATP5MC3 and ATP5ME and ATP5PF and ATP5PO and ATP5MF) or (ATP5PD and ATP5MG and ATP5MGL and DMAC2L and NSF and ATP5F1A and ATP5F1B and ATP5F1C and ATP5F1D and ATP5F1E and ATP5PB and ATP5MC3 and ATP5ME and ATP5PF and ATP5PO and ATP5MF) or (ATP5PD and ATP5MG and ATP5MGL and DMAC2L and NSF and ATP5F1A and ATP5F1B and ATP5F1C and ATP5F1D and ATP5F1E and ATP5PB and ATP5MC3 and ATP5ME and ATP5PF and ATP5PO and ATP5MF) or (ATP5PD and ATP5MG and ATP5MGL and DMAC2L and NSF and ATP5F1A and ATP5F1B and ATP5F1C and ATP5F1D and ATP5F1E and ATP5PB and ATP5MC3 and ATP5ME and ATP5PF and ATP5PO and ATP5MF) or (ATP5PD and ATP5MG and ATP5MGL and DMAC2L and NSF and ATP5F1A and ATP5F1B and ATP5F1C and ATP5F1D and ATP5F1E and ATP5PB and ATP5MC3 and ATP5ME and ATP5PF and ATP5PO and ATP5MF) or (ATP5PD and ATP5MG and ATP5MGL and DMAC2L and NSF and ATP5F1A and ATP5F1B and ATP5F1C and ATP5F1D and ATP5F1E and ATP5PB and ATP5MC3 and ATP5ME and ATP5PF and ATP5PO and ATP5MF) or (ATP5PD and ATP5MG and ATP5MGL and DMAC2L and NSF and ATP5F1A and ATP5F1B and ATP5F1C and ATP5F1D and ATP5F1E and ATP5PB and ATP5MC3 and ATP5ME and ATP5PF and ATP5PO and ATP5MF) or (ATP5PD and ATP5MG and ATP5MGL and DMAC2L and NSF and ATP5F1A and ATP5F1B and ATP5F1C and ATP5F1D and ATP5F1E and ATP5PB and ATP5MC3 and ATP5ME and ATP5PF and ATP5PO and ATP5MF) or (ATP5PD and ATP5MG and ATP5MGL and DMAC2L and NSF and ATP5F1A and ATP5F1B and ATP5F1C and ATP5F1D and ATP5F1E and ATP5PB and ATP5MC3 and ATP5ME and ATP5PF and ATP5PO and ATP5MF) or (ATP5PD and ATP5MG and ATP5MGL and DMAC2L and NSF and ATP5F1A and ATP5F1B and ATP5F1C and ATP5F1D and ATP5F1E and ATP5PB and ATP5MC3 and ATP5ME and ATP5PF and ATP5PO and ATP5MF) or (ATP5PD and ATP5MG and ATP5MGL and DMAC2L and NSF and ATP5F1A and ATP5F1B and ATP5F1C and ATP5F1D and ATP5F1E and ATP5PB and ATP5MC3 and ATP5ME and ATP5PF and ATP5PO and ATP5MF) or (ATP5PD and ATP5MG and ATP5MGL and DMAC2L and NSF and ATP5F1A and ATP5F1B and ATP5F1C and ATP5F1D and ATP5F1E and ATP5PB and ATP5MC3 and ATP5ME and ATP5PF and ATP5PO and ATP5MF) or (ATP5PD and ATP5MG and ATP5MGL and DMAC2L and NSF and ATP5F1A and ATP5F1B and ATP5F1C and ATP5F1D and ATP5F1E and ATP5PB and ATP5MC3 and ATP5ME and ATP5PF and ATP5PO and ATP5MF) or (ATP5PD and ATP5MG and ATP5MGL and DMAC2L and NSF and ATP5F1A and ATP5F1B and ATP5F1C and ATP5F1D and ATP5F1E and ATP5PB and ATP5MC3 and ATP5ME and ATP5PF and ATP5PO and ATP5MF) or (ATP5PD and ATP5MG and ATP5MGL and DMAC2L and NSF and ATP5F1A and ATP5F1B and ATP5F1C and ATP5F1D and ATP5F1E and ATP5PB and ATP5MC3 and ATP5ME and ATP5PF and ATP5PO and ATP5MF) or (ATP5PD and ATP5MG and ATP5MGL and DMAC2L and NSF and ATP5F1A and ATP5F1B and ATP5F1C and ATP5F1D and ATP5F1E and ATP5PB and ATP5MC3 and ATP5ME and ATP5PF and ATP5PO and ATP5MF) or (ATP5PD and ATP5MG and ATP5MGL and DMAC2L and NSF and ATP5F1A and ATP5F1B and ATP5F1C and ATP5F1D and ATP5F1E and ATP5PB and ATP5MC3 and ATP5ME and ATP5PF and ATP5PO and ATP5MF) or (ATP5PD and ATP5MG and ATP5MGL and DMAC2L and NSF and ATP5F1A and ATP5F1B and ATP5F1C and ATP5F1D and ATP5F1E and ATP5PB and ATP5MC3 and ATP5ME and ATP5PF and ATP5PO and ATP5MF) or (ATP5PD and ATP5MG and ATP5MGL and DMAC2L and NSF and ATP5F1A and ATP5F1B and ATP5F1C and ATP5F1D and ATP5F1E and ATP5PB and ATP5MC3 and ATP5ME and ATP5PF and ATP5PO and ATP5MF) or (ATP5PD and ATP5MG and ATP5MGL and DMAC2L and NSF and ATP5F1A and ATP5F1B and ATP5F1C and ATP5F1D and ATP5F1E and ATP5PB and ATP5MC3 and ATP5ME and ATP5PF and ATP5PO and ATP5MF) or (ATP5PD and ATP5MG and ATP5MGL and DMAC2L and NSF and ATP5F1A and ATP5F1B and ATP5F1C and ATP5F1D and ATP5F1E and ATP5PB and ATP5MC3 and ATP5ME and ATP5PF and ATP5PO and ATP5MF) or (ATP5PD and ATP5MG and ATP5MGL and DMAC2L and NSF and ATP5F1A and ATP5F1B and ATP5F1C and ATP5F1D and ATP5F1E and ATP5PB and ATP5MC3 and ATP5ME and ATP5PF and ATP5PO and ATP5MF) or (ATP5PD and ATP5MG and ATP5MGL and DMAC2L and NSF and ATP5F1A and ATP5F1B and ATP5F1C and ATP5F1D and ATP5F1E and ATP5PB and ATP5MC3 and ATP5ME and ATP5PF and ATP5PO and ATP5MF) or (ATP5PD and ATP5MG and ATP5MGL and DMAC2L and NSF and ATP5F1A and ATP5F1B and ATP5F1C and ATP5F1D and ATP5F1E and ATP5PB and ATP5MC3 and ATP5ME and ATP5PF and ATP5PO and ATP5MF) or (ATP5PD and ATP5MG and ATP5MGL and DMAC2L and NSF and ATP5F1A and ATP5F1B and ATP5F1C and ATP5F1D and ATP5F1E and ATP5PB and ATP5MC3 and ATP5ME and ATP5PF and ATP5PO and ATP5MF) or (ATP5PD and ATP5MG and ATP5MGL and DMAC2L and NSF and ATP5F1A and ATP5F1B and ATP5F1C and ATP5F1D and ATP5F1E and ATP5PB and ATP5MC3 and ATP5ME and ATP5PF and ATP5PO and ATP5MF) or (ATP5PD and ATP5MG and ATP5MGL and DMAC2L and NSF and ATP5F1A and ATP5F1B and ATP5F1C and ATP5F1D and ATP5F1E and ATP5PB and ATP5MC3 and ATP5ME and ATP5PF and ATP5PO and ATP5MF) or (ATP5PD and ATP5MG and ATP5MGL and DMAC2L and NSF and ATP5F1A and ATP5F1B and ATP5F1C and ATP5F1D and ATP5F1E and ATP5PB and ATP5MC3 and ATP5ME and ATP5PF and ATP5PO and ATP5MF) or (ATP5PD and ATP5MG and ATP5MGL and DMAC2L and NSF and ATP5F1A and ATP5F1B and ATP5F1C and ATP5F1D and ATP5F1E and ATP5PB and ATP5MC3 and ATP5ME and ATP5PF and ATP5PO and ATP5MF) or (ATP5PD and ATP5MG and ATP5MGL and DMAC2L and NSF and ATP5F1A and ATP5F1B and ATP5F1C and ATP5F1D and ATP5F1E and ATP5PB and ATP5MC3 and ATP5ME and ATP5PF and ATP5PO and ATP5MF) or (ATP5PD and ATP5MG and ATP5MGL and DMAC2L and NSF and ATP5F1A and ATP5F1B and ATP5F1C and ATP5F1D and ATP5F1E and ATP5PB and ATP5MC3 and ATP5ME and ATP5PF and ATP5PO and ATP5MF) or (ATP5PD and ATP5MG and ATP5MGL and DMAC2L and NSF and ATP5F1A and ATP5F1B and ATP5F1C and ATP5F1D and ATP5F1E and ATP5PB and ATP5MC3 and ATP5ME and ATP5PF and ATP5PO and ATP5MF) or (ATP5PD and ATP5MG and ATP5MGL and DMAC2L and NSF and ATP5F1A and ATP5F1B and ATP5F1C and ATP5F1D and ATP5F1E and ATP5PB and ATP5MC3 and ATP5ME and ATP5PF and ATP5PO and ATP5MF) or (ATP5PD and ATP5MG and ATP5MGL and DMAC2L and NSF and ATP5F1A and ATP5F1B and ATP5F1C and ATP5F1D and ATP5F1E and ATP5PB and ATP5MC3 and ATP5ME and ATP5PF and ATP5PO and ATP5MF) or (ATP5PD and ATP5MG and ATP5MGL and DMAC2L and NSF and ATP5F1A and ATP5F1B and ATP5F1C and ATP5F1D and ATP5F1E and ATP5PB and ATP5MC3 and ATP5ME and ATP5PF and ATP5PO and ATP5MF) or (ATP5PD and ATP5MG and ATP5MGL and DMAC2L and NSF and ATP5F1A and ATP5F1B and ATP5F1C and ATP5F1D and ATP5F1E and ATP5PB and ATP5MC1 and ATP5ME and ATP5PF and ATP5PO and ATP5MF) or (ATP5PD and ATP5MG and ATP5MGL and DMAC2L and NSF and ATP5F1A and ATP5F1B and ATP5F1C and ATP5F1D and ATP5F1E and ATP5PB and ATP5MC1 and ATP5ME and ATP5PF and ATP5PO and ATP5MF) or (ATP5PD and ATP5MG and ATP5MGL and DMAC2L and NSF and ATP5F1A and ATP5F1B and ATP5F1C and ATP5F1D and ATP5F1E and ATP5PB and ATP5MC1 and ATP5ME and ATP5PF and ATP5PO and ATP5MF) or (ATP5PD and ATP5MG and ATP5MGL and DMAC2L and NSF and ATP5F1A and ATP5F1B and ATP5F1C and ATP5F1D and ATP5F1E and ATP5PB and ATP5MC1 and ATP5ME and ATP5PF and ATP5PO and ATP5MF) or (ATP5PD and ATP5MG and ATP5MGL and DMAC2L and NSF and ATP5F1A and ATP5F1B and ATP5F1C and ATP5F1D and ATP5F1E and ATP5PB and ATP5MC1 and ATP5ME and ATP5PF and ATP5PO and ATP5MF) or (ATP5PD and ATP5MG and ATP5MGL and DMAC2L and NSF and ATP5F1A and ATP5F1B and ATP5F1C and ATP5F1D and ATP5F1E and ATP5PB and ATP5MC1 and ATP5ME and ATP5PF and ATP5PO and ATP5MF) or (ATP5PD and ATP5MG and ATP5MGL and DMAC2L and NSF and ATP5F1A and ATP5F1B and ATP5F1C and ATP5F1D and ATP5F1E and ATP5PB and ATP5MC1 and ATP5ME and ATP5PF and ATP5PO and ATP5MF) or (ATP5PD and ATP5MG and ATP5MGL and DMAC2L and NSF and ATP5F1A and ATP5F1B and ATP5F1C and ATP5F1D and ATP5F1E and ATP5PB and ATP5MC1 and ATP5ME and ATP5PF and ATP5PO and ATP5MF) or (ATP5PD and ATP5MG and ATP5MGL and DMAC2L and NSF and ATP5F1A and ATP5F1B and ATP5F1C and ATP5F1D and ATP5F1E and ATP5PB and ATP5MC1 and ATP5ME and ATP5PF and ATP5PO and ATP5MF) or (ATP5PD and ATP5MG and ATP5MGL and DMAC2L and NSF and ATP5F1A and ATP5F1B and ATP5F1C and ATP5F1D and ATP5F1E and ATP5PB and ATP5MC1 and ATP5ME and ATP5PF and ATP5PO and ATP5MF) or (ATP5PD and ATP5MG and ATP5MGL and DMAC2L and NSF and ATP5F1A and ATP5F1B and ATP5F1C and ATP5F1D and ATP5F1E and ATP5PB and ATP5MC1 and ATP5ME and ATP5PF and ATP5PO and ATP5MF) or (ATP5PD and ATP5MG and ATP5MGL and DMAC2L and NSF and ATP5F1A and ATP5F1B and ATP5F1C and ATP5F1D and ATP5F1E and ATP5PB and ATP5MC1 and ATP5ME and ATP5PF and ATP5PO and ATP5MF) or (ATP5PD and ATP5MG and ATP5MGL and DMAC2L and NSF and ATP5F1A and ATP5F1B and ATP5F1C and ATP5F1D and ATP5F1E and ATP5PB and ATP5MC1 and ATP5ME and ATP5PF and ATP5PO and ATP5MF) or (ATP5PD and ATP5MG and ATP5MGL and DMAC2L and NSF and ATP5F1A and ATP5F1B and ATP5F1C and ATP5F1D and ATP5F1E and ATP5PB and ATP5MC1 and ATP5ME and ATP5PF and ATP5PO and ATP5MF) or (ATP5PD and ATP5MG and ATP5MGL and DMAC2L and NSF and ATP5F1A and ATP5F1B and ATP5F1C and ATP5F1D and ATP5F1E and ATP5PB and ATP5MC1 and ATP5ME and ATP5PF and ATP5PO and ATP5MF) or (ATP5PD and ATP5MG and ATP5MGL and DMAC2L and NSF and ATP5F1A and ATP5F1B and ATP5F1C and ATP5F1D and ATP5F1E and ATP5PB and ATP5MC1 and ATP5ME and ATP5PF and ATP5PO and ATP5MF) or (ATP5PD and ATP5MG and ATP5MGL and DMAC2L and NSF and ATP5F1A and ATP5F1B and ATP5F1C and ATP5F1D and ATP5F1E and ATP5PB and ATP5MC1 and ATP5ME and ATP5PF and ATP5PO and ATP5MF) or (ATP5PD and ATP5MG and ATP5MGL and DMAC2L and NSF and ATP5F1A and ATP5F1B and ATP5F1C and ATP5F1D and ATP5F1E and ATP5PB and ATP5MC1 and ATP5ME and ATP5PF and ATP5PO and ATP5MF) or (ATP5PD and ATP5MG and ATP5MGL and DMAC2L and NSF and ATP5F1A and ATP5F1B and ATP5F1C and ATP5F1D and ATP5F1E and ATP5PB and ATP5MC1 and ATP5ME and ATP5PF and ATP5PO and ATP5MF) or (ATP5PD and ATP5MG and ATP5MGL and DMAC2L and NSF and ATP5F1A and ATP5F1B and ATP5F1C and ATP5F1D and ATP5F1E and ATP5PB and ATP5MC1 and ATP5ME and ATP5PF and ATP5PO and ATP5MF) or (ATP5PD and ATP5MG and ATP5MGL and DMAC2L and NSF and ATP5F1A and ATP5F1B and ATP5F1C and ATP5F1D and ATP5F1E and ATP5PB and ATP5MC1 and ATP5ME and ATP5PF and ATP5PO and ATP5MF) or (ATP5PD and ATP5MG and ATP5MGL and DMAC2L and NSF and ATP5F1A and ATP5F1B and ATP5F1C and ATP5F1D and ATP5F1E and ATP5PB and ATP5MC1 and ATP5ME and ATP5PF and ATP5PO and ATP5MF) or (ATP5PD and ATP5MG and ATP5MGL and DMAC2L and NSF and ATP5F1A and ATP5F1B and ATP5F1C and ATP5F1D and ATP5F1E and ATP5PB and ATP5MC1 and ATP5ME and ATP5PF and ATP5PO and ATP5MF) or (ATP5PD and ATP5MG and ATP5MGL and DMAC2L and NSF and ATP5F1A and ATP5F1B and ATP5F1C and ATP5F1D and ATP5F1E and ATP5PB and ATP5MC1 and ATP5ME and ATP5PF and ATP5PO and ATP5MF) or (ATP5PD and ATP5MG and ATP5MGL and DMAC2L and NSF and ATP5F1A and ATP5F1B and ATP5F1C and ATP5F1D and ATP5F1E and ATP5PB and ATP5MC1 and ATP5ME and ATP5PF and ATP5PO and ATP5MF) or (ATP5PD and ATP5MG and ATP5MGL and DMAC2L and NSF and ATP5F1A and ATP5F1B and ATP5F1C and ATP5F1D and ATP5F1E and ATP5PB and ATP5MC1 and ATP5ME and ATP5PF and ATP5PO and ATP5MF) or (ATP5PD and ATP5MG and ATP5MGL and DMAC2L and NSF and ATP5F1A and ATP5F1B and ATP5F1C and ATP5F1D and ATP5F1E and ATP5PB and ATP5MC1 and ATP5ME and ATP5PF and ATP5PO and ATP5MF) or (ATP5PD and ATP5MG and ATP5MGL and DMAC2L and NSF and ATP5F1A and ATP5F1B and ATP5F1C and ATP5F1D and ATP5F1E and ATP5PB and ATP5MC1 and ATP5ME and ATP5PF and ATP5PO and ATP5MF) or (ATP5PD and ATP5MG and ATP5MGL and DMAC2L and NSF and ATP5F1A and ATP5F1B and ATP5F1C and ATP5F1D and ATP5F1E and ATP5PB and ATP5MC1 and ATP5ME and ATP5PF and ATP5PO and ATP5MF) or (ATP5PD and ATP5MG and ATP5MGL and DMAC2L and NSF and ATP5F1A and ATP5F1B and ATP5F1C and ATP5F1D and ATP5F1E and ATP5PB and ATP5MC1 and ATP5ME and ATP5PF and ATP5PO and ATP5MF) or (ATP5PD and ATP5MG and ATP5MGL and DMAC2L and NSF and ATP5F1A and ATP5F1B and ATP5F1C and ATP5F1D and ATP5F1E and ATP5PB and ATP5MC2 and ATP5ME and ATP5PF and ATP5PO and ATP5MF) or (ATP5PD and ATP5MG and ATP5MGL and DMAC2L and NSF and ATP5F1A and ATP5F1B and ATP5F1C and ATP5F1D and ATP5F1E and ATP5PB and ATP5MC2 and ATP5ME and ATP5PF and ATP5PO and ATP5MF) or (ATP5PD and ATP5MG and ATP5MGL and DMAC2L and NSF and ATP5F1A and ATP5F1B and ATP5F1C and ATP5F1D and ATP5F1E and ATP5PB and ATP5MC2 and ATP5ME and ATP5PF and ATP5PO and ATP5MF) or (ATP5PD and ATP5MG and ATP5MGL and DMAC2L and NSF and ATP5F1A and ATP5F1B and ATP5F1C and ATP5F1D and ATP5F1E and ATP5PB and ATP5MC2 and ATP5ME and ATP5PF and ATP5PO and ATP5MF) or (ATP5PD and ATP5MG and ATP5MGL and DMAC2L and NSF and ATP5F1A and ATP5F1B and ATP5F1C and ATP5F1D and ATP5F1E and ATP5PB and ATP5MC2 and ATP5ME and ATP5PF and ATP5PO and ATP5MF) or (ATP5PD and ATP5MG and ATP5MGL and DMAC2L and NSF and ATP5F1A and ATP5F1B and ATP5F1C and ATP5F1D and ATP5F1E and ATP5PB and ATP5MC2 and ATP5ME and ATP5PF and ATP5PO and ATP5MF) or (ATP5PD and ATP5MG and ATP5MGL and DMAC2L and NSF and ATP5F1A and ATP5F1B and ATP5F1C and ATP5F1D and ATP5F1E and ATP5PB and ATP5MC2 and ATP5ME and ATP5PF and ATP5PO and ATP5MF) or (ATP5PD and ATP5MG and ATP5MGL and DMAC2L and NSF and ATP5F1A and ATP5F1B and ATP5F1C and ATP5F1D and ATP5F1E and ATP5PB and ATP5MC2 and ATP5ME and ATP5PF and ATP5PO and ATP5MF) or (ATP5PD and ATP5MG and ATP5MGL and DMAC2L and NSF and ATP5F1A and ATP5F1B and ATP5F1C and ATP5F1D and ATP5F1E and ATP5PB and ATP5MC2 and ATP5ME and ATP5PF and ATP5PO and ATP5MF) or (ATP5PD and ATP5MG and ATP5MGL and DMAC2L and NSF and ATP5F1A and ATP5F1B and ATP5F1C and ATP5F1D and ATP5F1E and ATP5PB and ATP5MC2 and ATP5ME and ATP5PF and ATP5PO and ATP5MF) or (ATP5PD and ATP5MG and ATP5MGL and DMAC2L and NSF and ATP5F1A and ATP5F1B and ATP5F1C and ATP5F1D and ATP5F1E and ATP5PB and ATP5MC2 and ATP5ME and ATP5PF and ATP5PO and ATP5MF) or (ATP5PD and ATP5MG and ATP5MGL and DMAC2L and NSF and ATP5F1A and ATP5F1B and ATP5F1C and ATP5F1D and ATP5F1E and ATP5PB and ATP5MC2 and ATP5ME and ATP5PF and ATP5PO and ATP5MF) or (ATP5PD and ATP5MG and ATP5MGL and DMAC2L and NSF and ATP5F1A and ATP5F1B and ATP5F1C and ATP5F1D and ATP5F1E and ATP5PB and ATP5MC2 and ATP5ME and ATP5PF and ATP5PO and ATP5MF) or (ATP5PD and ATP5MG and ATP5MGL and DMAC2L and NSF and ATP5F1A and ATP5F1B and ATP5F1C and ATP5F1D and ATP5F1E and ATP5PB and ATP5MC2 and ATP5ME and ATP5PF and ATP5PO and ATP5MF) or (ATP5PD and ATP5MG and ATP5MGL and DMAC2L and NSF and ATP5F1A and ATP5F1B and ATP5F1C and ATP5F1D and ATP5F1E and ATP5PB and ATP5MC2 and ATP5ME and ATP5PF and ATP5PO and ATP5MF) or (ATP5PD and ATP5MG and ATP5MGL and DMAC2L and NSF and ATP5F1A and ATP5F1B and ATP5F1C and ATP5F1D and ATP5F1E and ATP5PB and ATP5MC2 and ATP5ME and ATP5PF and ATP5PO and ATP5MF) or (ATP5PD and ATP5MG and ATP5MGL and DMAC2L and NSF and ATP5F1A and ATP5F1B and ATP5F1C and ATP5F1D and ATP5F1E and ATP5PB and ATP5MC2 and ATP5ME and ATP5PF and ATP5PO and ATP5MF) or (ATP5PD and ATP5MG and ATP5MGL and DMAC2L and NSF and ATP5F1A and ATP5F1B and ATP5F1C and ATP5F1D and ATP5F1E and ATP5PB and ATP5MC2 and ATP5ME and ATP5PF and ATP5PO and ATP5MF) or (ATP5PD and ATP5MG and ATP5MGL and DMAC2L and NSF and ATP5F1A and ATP5F1B and ATP5F1C and ATP5F1D and ATP5F1E and ATP5PB and ATP5MC2 and ATP5ME and ATP5PF and ATP5PO and ATP5MF) or (ATP5PD and ATP5MG and ATP5MGL and DMAC2L and NSF and ATP5F1A and ATP5F1B and ATP5F1C and ATP5F1D and ATP5F1E and ATP5PB and ATP5MC2 and ATP5ME and ATP5PF and ATP5PO and ATP5MF) or (ATP5PD and ATP5MG and ATP5MGL and DMAC2L and NSF and ATP5F1A and ATP5F1B and ATP5F1C and ATP5F1D and ATP5F1E and ATP5PB and ATP5MC2 and ATP5ME and ATP5PF and ATP5PO and ATP5MF) or (ATP5PD and ATP5MG and ATP5MGL and DMAC2L and NSF and ATP5F1A and ATP5F1B and ATP5F1C and ATP5F1D and ATP5F1E and ATP5PB and ATP5MC2 and ATP5ME and ATP5PF and ATP5PO and ATP5MF) or (ATP5PD and ATP5MG and ATP5MGL and DMAC2L and NSF and ATP5F1A and ATP5F1B and ATP5F1C and ATP5F1D and ATP5F1E and ATP5PB and ATP5MC2 and ATP5ME and ATP5PF and ATP5PO and ATP5MF) or (ATP5PD and ATP5MG and ATP5MGL and DMAC2L and NSF and ATP5F1A and ATP5F1B and ATP5F1C and ATP5F1D and ATP5F1E and ATP5PB and ATP5MC2 and ATP5ME and ATP5PF and ATP5PO and ATP5MF) or (ATP5PD and ATP5MG and ATP5MGL and DMAC2L and NSF and ATP5F1A and ATP5F1B and ATP5F1C and ATP5F1D and ATP5F1E and ATP5PB and ATP5MC2 and ATP5ME and ATP5PF and ATP5PO and ATP5MF) or (ATP5PD and ATP5MG and ATP5MGL and DMAC2L and NSF and ATP5F1A and ATP5F1B and ATP5F1C and ATP5F1D and ATP5F1E and ATP5PB and ATP5MC2 and ATP5ME and ATP5PF and ATP5PO and ATP5MF) or (ATP5PD and ATP5MG and ATP5MGL and DMAC2L and NSF and ATP5F1A and ATP5F1B and ATP5F1C and ATP5F1D and ATP5F1E and ATP5PB and ATP5MC2 and ATP5ME and ATP5PF and ATP5PO and ATP5MF) or (ATP5PD and ATP5MG and ATP5MGL and DMAC2L and NSF and ATP5F1A and ATP5F1B and ATP5F1C and ATP5F1D and ATP5F1E and ATP5PB and ATP5MC2 and ATP5ME and ATP5PF and ATP5PO and ATP5MF) or (ATP5PD and ATP5MG and ATP5MGL and DMAC2L and NSF and ATP5F1A and ATP5F1B and ATP5F1C and ATP5F1D and ATP5F1E and ATP5PB and ATP5MC2 and ATP5ME and ATP5PF and ATP5PO and ATP5MF) or (ATP5PD and ATP5MG and ATP5MGL and DMAC2L and NSF and ATP5F1A and ATP5F1B and ATP5F1C and ATP5F1D and ATP5F1E and ATP5PB and ATP5MC2 and ATP5ME and ATP5PF and ATP5PO and ATP5MF) or (ATP5PD and ATP5MG and ATP5MGL and DMAC2L and NSF and ATP5F1A and ATP5F1B and ATP5F1C and ATP5F1D and ATP5F1E and ATP5PB and ATP5MC3 and ATP5ME and ATP5PF and ATP5PO and ATP5MF) or (ATP5PD and ATP5MG and ATP5MGL and DMAC2L and NSF and ATP5F1A and ATP5F1B and ATP5F1C and ATP5F1D and ATP5F1E and ATP5PB and ATP5MC3 and ATP5ME and ATP5PF and ATP5PO and ATP5MF) or (ATP5PD and ATP5MG and ATP5MGL and DMAC2L and NSF and ATP5F1A and ATP5F1B and ATP5F1C and ATP5F1D and ATP5F1E and ATP5PB and ATP5MC3 and ATP5ME and ATP5PF and ATP5PO and ATP5MF) or (ATP5PD and ATP5MG and ATP5MGL and DMAC2L and NSF and ATP5F1A and ATP5F1B and ATP5F1C and ATP5F1D and ATP5F1E and ATP5PB and ATP5MC3 and ATP5ME and ATP5PF and ATP5PO and ATP5MF) or (ATP5PD and ATP5MG and ATP5MGL and DMAC2L and NSF and ATP5F1A and ATP5F1B and ATP5F1C and ATP5F1D and ATP5F1E and ATP5PB and ATP5MC3 and ATP5ME and ATP5PF and ATP5PO and ATP5MF) or (ATP5PD and ATP5MG and ATP5MGL and DMAC2L and NSF and ATP5F1A and ATP5F1B and ATP5F1C and ATP5F1D and ATP5F1E and ATP5PB and ATP5MC3 and ATP5ME and ATP5PF and ATP5PO and ATP5MF) or (ATP5PD and ATP5MG and ATP5MGL and DMAC2L and NSF and ATP5F1A and ATP5F1B and ATP5F1C and ATP5F1D and ATP5F1E and ATP5PB and ATP5MC3 and ATP5ME and ATP5PF and ATP5PO and ATP5MF) or (ATP5PD and ATP5MG and ATP5MGL and DMAC2L and NSF and ATP5F1A and ATP5F1B and ATP5F1C and ATP5F1D and ATP5F1E and ATP5PB and ATP5MC3 and ATP5ME and ATP5PF and ATP5PO and ATP5MF) or (ATP5PD and ATP5MG and ATP5MGL and DMAC2L and NSF and ATP5F1A and ATP5F1B and ATP5F1C and ATP5F1D and ATP5F1E and ATP5PB and ATP5MC3 and ATP5ME and ATP5PF and ATP5PO and ATP5MF) or (ATP5PD and ATP5MG and ATP5MGL and DMAC2L and NSF and ATP5F1A and ATP5F1B and ATP5F1C and ATP5F1D and ATP5F1E and ATP5PB and ATP5MC3 and ATP5ME and ATP5PF and ATP5PO and ATP5MF) or (ATP5PD and ATP5MG and ATP5MGL and DMAC2L and NSF and ATP5F1A and ATP5F1B and ATP5F1C and ATP5F1D and ATP5F1E and ATP5PB and ATP5MC3 and ATP5ME and ATP5PF and ATP5PO and ATP5MF) or (ATP5PD and ATP5MG and ATP5MGL and DMAC2L and NSF and ATP5F1A and ATP5F1B and ATP5F1C and ATP5F1D and ATP5F1E and ATP5PB and ATP5MC3 and ATP5ME and ATP5PF and ATP5PO and ATP5MF) or (ATP5PD and ATP5MG and ATP5MGL and DMAC2L and NSF and ATP5F1A and ATP5F1B and ATP5F1C and ATP5F1D and ATP5F1E and ATP5PB and ATP5MC3 and ATP5ME and ATP5PF and ATP5PO and ATP5MF) or (ATP5PD and ATP5MG and ATP5MGL and DMAC2L and NSF and ATP5F1A and ATP5F1B and ATP5F1C and ATP5F1D and ATP5F1E and ATP5PB and ATP5MC3 and ATP5ME and ATP5PF and ATP5PO and ATP5MF) or (ATP5PD and ATP5MG and ATP5MGL and DMAC2L and NSF and ATP5F1A and ATP5F1B and ATP5F1C and ATP5F1D and ATP5F1E and ATP5PB and ATP5MC3 and ATP5ME and ATP5PF and ATP5PO and ATP5MF) or (ATP5PD and ATP5MG and ATP5MGL and DMAC2L and NSF and ATP5F1A and ATP5F1B and ATP5F1C and ATP5F1D and ATP5F1E and ATP5PB and ATP5MC3 and ATP5ME and ATP5PF and ATP5PO and ATP5MF) or (ATP5PD and ATP5MG and ATP5MGL and DMAC2L and NSF and ATP5F1A and ATP5F1B and ATP5F1C and ATP5F1D and ATP5F1E and ATP5PB and ATP5MC3 and ATP5ME and ATP5PF and ATP5PO and ATP5MF) or (ATP5PD and ATP5MG and ATP5MGL and DMAC2L and NSF and ATP5F1A and ATP5F1B and ATP5F1C and ATP5F1D and ATP5F1E and ATP5PB and ATP5MC3 and ATP5ME and ATP5PF and ATP5PO and ATP5MF) or (ATP5PD and ATP5MG and ATP5MGL and DMAC2L and NSF and ATP5F1A and ATP5F1B and ATP5F1C and ATP5F1D and ATP5F1E and ATP5PB and ATP5MC3 and ATP5ME and ATP5PF and ATP5PO and ATP5MF) or (ATP5PD and ATP5MG and ATP5MGL and DMAC2L and NSF and ATP5F1A and ATP5F1B and ATP5F1C and ATP5F1D and ATP5F1E and ATP5PB and ATP5MC3 and ATP5ME and ATP5PF and ATP5PO and ATP5MF) or (ATP5PD and ATP5MG and ATP5MGL and DMAC2L and NSF and ATP5F1A and ATP5F1B and ATP5F1C and ATP5F1D and ATP5F1E and ATP5PB and ATP5MC3 and ATP5ME and ATP5PF and ATP5PO and ATP5MF) or (ATP5PD and ATP5MG and ATP5MGL and DMAC2L and NSF and ATP5F1A and ATP5F1B and ATP5F1C and ATP5F1D and ATP5F1E and ATP5PB and ATP5MC3 and ATP5ME and ATP5PF and ATP5PO and ATP5MF) or (ATP5PD and ATP5MG and ATP5MGL and DMAC2L and NSF and ATP5F1A and ATP5F1B and ATP5F1C and ATP5F1D and ATP5F1E and ATP5PB and ATP5MC3 and ATP5ME and ATP5PF and ATP5PO and ATP5MF) or (ATP5PD and ATP5MG and ATP5MGL and DMAC2L and NSF and ATP5F1A and ATP5F1B and ATP5F1C and ATP5F1D and ATP5F1E and ATP5PB and ATP5MC3 and ATP5ME and ATP5PF and ATP5PO and ATP5MF) or (ATP5PD and ATP5MG and ATP5MGL and DMAC2L and NSF and ATP5F1A and ATP5F1B and ATP5F1C and ATP5F1D and ATP5F1E and ATP5PB and ATP5MC3 and ATP5ME and ATP5PF and ATP5PO and ATP5MF) or (ATP5PD and ATP5MG and ATP5MGL and DMAC2L and NSF and ATP5F1A and ATP5F1B and ATP5F1C and ATP5F1D and ATP5F1E and ATP5PB and ATP5MC3 and ATP5ME and ATP5PF and ATP5PO and ATP5MF) or (ATP5PD and ATP5MG and ATP5MGL and DMAC2L and NSF and ATP5F1A and ATP5F1B and ATP5F1C and ATP5F1D and ATP5F1E and ATP5PB and ATP5MC3 and ATP5ME and ATP5PF and ATP5PO and ATP5MF) or (ATP5PD and ATP5MG and ATP5MGL and DMAC2L and NSF and ATP5F1A and ATP5F1B and ATP5F1C and ATP5F1D and ATP5F1E and ATP5PB and ATP5MC3 and ATP5ME and ATP5PF and ATP5PO and ATP5MF) or (ATP5PD and ATP5MG and ATP5MGL and DMAC2L and NSF and ATP5F1A and ATP5F1B and ATP5F1C and ATP5F1D and ATP5F1E and ATP5PB and ATP5MC3 and ATP5ME and ATP5PF and ATP5PO and ATP5MF) or (ATP5PD and ATP5MG and ATP5MGL and DMAC2L and NSF and ATP5F1A and ATP5F1B and ATP5F1C and ATP5F1D and ATP5F1E and ATP5PB and ATP5MC3 and ATP5ME and ATP5PF and ATP5PO and ATP5MF) or (ATP5PD and ATP5MG and ATP5MGL and DMAC2L and NSF and ATP5F1A and ATP5F1B and ATP5F1C and ATP5F1D and ATP5F1E and ATP5PB and ATP5MC3 and ATP5ME and ATP5PF and ATP5PO and ATP5MF) or (ATP5PD and ATP5MG and ATP5MGL and DMAC2L and NSF and ATP5F1A and ATP5F1B and ATP5F1C and ATP5F1D and ATP5F1E and ATP5PB and ATP5MC3 and ATP5ME and ATP5PF and ATP5PO and ATP5MF) or (ATP5PD and ATP5MG and ATP5MGL and DMAC2L and NSF and ATP5F1A and ATP5F1B and ATP5F1C and ATP5F1D and ATP5F1E and ATP5PB and ATP5MC3 and ATP5ME and ATP5PF and ATP5PO and ATP5MF) or (ATP5PD and ATP5MG and ATP5MGL and DMAC2L and NSF and ATP5F1A and ATP5F1B and ATP5F1C and ATP5F1D and ATP5F1E and ATP5PB and ATP5MC3 and ATP5ME and ATP5PF and ATP5PO and ATP5MF) or (ATP5PD and ATP5MG and ATP5MGL and DMAC2L and NSF and ATP5F1A and ATP5F1B and ATP5F1C and ATP5F1D and ATP5F1E and ATP5PB and ATP5MC3 and ATP5ME and ATP5PF and ATP5PO and ATP5MF) or (ATP5PD and ATP5MG and ATP5MGL and DMAC2L and NSF and ATP5F1A and ATP5F1B and ATP5F1C and ATP5F1D and ATP5F1E and ATP5PB and ATP5MC3 and ATP5ME and ATP5PF and ATP5PO and ATP5MF) or (ATP5PD and ATP5MG and ATP5MGL and DMAC2L and NSF and ATP5F1A and ATP5F1B and ATP5F1C and ATP5F1D and ATP5F1E and ATP5PB and ATP5MC3 and ATP5ME and ATP5PF and ATP5PO and ATP5MF) or (ATP5PD and ATP5MG and ATP5MGL and DMAC2L and NSF and ATP5F1A and ATP5F1B and ATP5F1C and ATP5F1D and ATP5F1E and ATP5PB and ATP5MC3 and ATP5ME and ATP5PF and ATP5PO and ATP5MF) or (ATP5PD and ATP5MG and ATP5MGL and DMAC2L and NSF and ATP5F1A and ATP5F1B and ATP5F1C and ATP5F1D and ATP5F1E and ATP5PB and ATP5MC3 and ATP5ME and ATP5PF and ATP5PO and ATP5MF) or (ATP5PD and ATP5MG and ATP5MGL and DMAC2L and NSF and ATP5F1A and ATP5F1B and ATP5F1C and ATP5F1D and ATP5F1E and ATP5PB and ATP5MC3 and ATP5ME and ATP5PF and ATP5PO and ATP5MF) or (ATP5PD and ATP5MG and ATP5MGL and DMAC2L and NSF and ATP5F1A and ATP5F1B and ATP5F1C and ATP5F1D and ATP5F1E and ATP5PB and ATP5MC3 and ATP5ME and ATP5PF and ATP5PO and ATP5MF) or (ATP5PD and ATP5MG and ATP5MGL and DMAC2L and NSF and ATP5F1A and ATP5F1B and ATP5F1C and ATP5F1D and ATP5F1E and ATP5PB and ATP5MC3 and ATP5ME and ATP5PF and ATP5PO and ATP5MF) or (ATP5PD and ATP5MG and ATP5MGL and DMAC2L and NSF and ATP5F1A and ATP5F1B and ATP5F1C and ATP5F1D and ATP5F1E and ATP5PB and ATP5MC3 and ATP5ME and ATP5PF and ATP5PO and ATP5MF) or (ATP5PD and ATP5MG and ATP5MGL and DMAC2L and NSF and ATP5F1A and ATP5F1B and ATP5F1C and ATP5F1D and ATP5F1E and ATP5PB and ATP5MC3 and ATP5ME and ATP5PF and ATP5PO and ATP5MF) or (ATP5PD and ATP5MG and ATP5MGL and DMAC2L and NSF and ATP5F1A and ATP5F1B and ATP5F1C and ATP5F1D and ATP5F1E and ATP5PB and ATP5MC3 and ATP5ME and ATP5PF and ATP5PO and ATP5MF) or (ATP5PD and ATP5MG and ATP5MGL and DMAC2L and NSF and ATP5F1A and ATP5F1B and ATP5F1C and ATP5F1D and ATP5F1E and ATP5PB and ATP5MC1 and ATP5ME and ATP5PF and ATP5PO and ATP5MF) or (ATP5PD and ATP5MG and ATP5MGL and DMAC2L and NSF and ATP5F1A and ATP5F1B and ATP5F1C and ATP5F1D and ATP5F1E and ATP5PB and ATP5MC1 and ATP5ME and ATP5PF and ATP5PO and ATP5MF) or (ATP5PD and ATP5MG and ATP5MGL and DMAC2L and NSF and ATP5F1A and ATP5F1B and ATP5F1C and ATP5F1D and ATP5F1E and ATP5PB and ATP5MC1 and ATP5ME and ATP5PF and ATP5PO and ATP5MF) or (ATP5PD and ATP5MG and ATP5MGL and DMAC2L and NSF and ATP5F1A and ATP5F1B and ATP5F1C and ATP5F1D and ATP5F1E and ATP5PB and ATP5MC1 and ATP5ME and ATP5PF and ATP5PO and ATP5MF) or (ATP5PD and ATP5MG and ATP5MGL and DMAC2L and NSF and ATP5F1A and ATP5F1B and ATP5F1C and ATP5F1D and ATP5F1E and ATP5PB and ATP5MC1 and ATP5ME and ATP5PF and ATP5PO and ATP5MF) or (ATP5PD and ATP5MG and ATP5MGL and DMAC2L and NSF and ATP5F1A and ATP5F1B and ATP5F1C and ATP5F1D and ATP5F1E and ATP5PB and ATP5MC1 and ATP5ME and ATP5PF and ATP5PO and ATP5MF) or (ATP5PD and ATP5MG and ATP5MGL and DMAC2L and NSF and ATP5F1A and ATP5F1B and ATP5F1C and ATP5F1D and ATP5F1E and ATP5PB and ATP5MC1 and ATP5ME and ATP5PF and ATP5PO and ATP5MF) or (ATP5PD and ATP5MG and ATP5MGL and DMAC2L and NSF and ATP5F1A and ATP5F1B and ATP5F1C and ATP5F1D and ATP5F1E and ATP5PB and ATP5MC1 and ATP5ME and ATP5PF and ATP5PO and ATP5MF) or (ATP5PD and ATP5MG and ATP5MGL and DMAC2L and NSF and ATP5F1A and ATP5F1B and ATP5F1C and ATP5F1D and ATP5F1E and ATP5PB and ATP5MC1 and ATP5ME and ATP5PF and ATP5PO and ATP5MF) or (ATP5PD and ATP5MG and ATP5MGL and DMAC2L and NSF and ATP5F1A and ATP5F1B and ATP5F1C and ATP5F1D and ATP5F1E and ATP5PB and ATP5MC1 and ATP5ME and ATP5PF and ATP5PO and ATP5MF) or (ATP5PD and ATP5MG and ATP5MGL and DMAC2L and NSF and ATP5F1A and ATP5F1B and ATP5F1C and ATP5F1D and ATP5F1E and ATP5PB and ATP5MC1 and ATP5ME and ATP5PF and ATP5PO and ATP5MF) or (ATP5PD and ATP5MG and ATP5MGL and DMAC2L and NSF and ATP5F1A and ATP5F1B and ATP5F1C and ATP5F1D and ATP5F1E and ATP5PB and ATP5MC1 and ATP5ME and ATP5PF and ATP5PO and ATP5MF) or (ATP5PD and ATP5MG and ATP5MGL and DMAC2L and NSF and ATP5F1A and ATP5F1B and ATP5F1C and ATP5F1D and ATP5F1E and ATP5PB and ATP5MC1 and ATP5ME and ATP5PF and ATP5PO and ATP5MF) or (ATP5PD and ATP5MG and ATP5MGL and DMAC2L and NSF and ATP5F1A and ATP5F1B and ATP5F1C and ATP5F1D and ATP5F1E and ATP5PB and ATP5MC1 and ATP5ME and ATP5PF and ATP5PO and ATP5MF) or (ATP5PD and ATP5MG and ATP5MGL and DMAC2L and NSF and ATP5F1A and ATP5F1B and ATP5F1C and ATP5F1D and ATP5F1E and ATP5PB and ATP5MC1 and ATP5ME and ATP5PF and ATP5PO and ATP5MF) or (ATP5PD and ATP5MG and ATP5MGL and DMAC2L and NSF and ATP5F1A and ATP5F1B and ATP5F1C and ATP5F1D and ATP5F1E and ATP5PB and ATP5MC1 and ATP5ME and ATP5PF and ATP5PO and ATP5MF) or (ATP5PD and ATP5MG and ATP5MGL and DMAC2L and NSF and ATP5F1A and ATP5F1B and ATP5F1C and ATP5F1D and ATP5F1E and ATP5PB and ATP5MC1 and ATP5ME and ATP5PF and ATP5PO and ATP5MF) or (ATP5PD and ATP5MG and ATP5MGL and DMAC2L and NSF and ATP5F1A and ATP5F1B and ATP5F1C and ATP5F1D and ATP5F1E and ATP5PB and ATP5MC1 and ATP5ME and ATP5PF and ATP5PO and ATP5MF) or (ATP5PD and ATP5MG and ATP5MGL and DMAC2L and NSF and ATP5F1A and ATP5F1B and ATP5F1C and ATP5F1D and ATP5F1E and ATP5PB and ATP5MC1 and ATP5ME and ATP5PF and ATP5PO and ATP5MF) or (ATP5PD and ATP5MG and ATP5MGL and DMAC2L and NSF and ATP5F1A and ATP5F1B and ATP5F1C and ATP5F1D and ATP5F1E and ATP5PB and ATP5MC1 and ATP5ME and

Subsystem: Oxidative Phosphorylation